Organism: Homo sapiens
Category: Metabolic

Summary
A triglyceride (TG, triacylglycerol, TAG, or triacylglyceride) is an ester derived from glycerol and three fatty acids. Triglycerides are the main constituents of body fat in humans and other animals, as well as vegetable fat. They are also present in the blood to enable the bidirectional transference of adipose fat and blood glucose from the liver, and are a major component of human skin oils. (Wikipedia) De novo biosynthesis of triglycerides is also known as the phosphatidic acid pathway, and it is mainly associated with the liver and adipose tissue. All membrane-localized enzymes are coloured dark green in the image. First, dihydroxyacetone phosphate (or glycerone phosphate) from glycolysis is used by the cytosolic enzyme glycerol-3-phosphate dehydrogenase [NAD(+)] to synthesize sn-glycerol 3-phosphate. Second, the mitochondrial outer membrane enzyme glycerol-3-phosphate acyltransferase esterifies an acyl-group to the sn-1 position of sn-glycerol 3-phosphate to form 1-acyl-sn-glycerol 3-phosphate (lysophosphatidic acid or LPA). The next three steps are localized to the endoplasmic reticulum membrane. The enzyme 1-acyl-sn-glycerol-3-phosphate acyltransferase converts LPA into phosphatidic acid (1,2-diacyl-sn-glycerol 3-phosphate) by esterifying an acyl-group to the sn-2 position of the glycerol backbone. Next, magnesium-dependent phosphatidate phosphatase catalyzes the conversion of phosphatidic acid into diacylglycerol. Last, the enzyme diacylglycerol O-acyltransferase synthesizes triacylglycerol from diacylglycerol and a fatty acyl-CoA.

Proteins
Glycerol-3-phosphate acyltransferase 1, mitochondrial (GPAM, Q9HCL2); Glycerol-3-phosphate dehydrogenase [NAD(+)], cytoplasmic (GPD1, P21695); 1-acyl-sn-glycerol-3-phosphate acyltransferase alpha (AGPAT1, Q99943); Diacylglycerol O-acyltransferase 1 (DGAT1, O75907); Phosphatidate phosphatase LPIN1 (LPIN1, Q14693)

Metabolites
Coenzyme A; DG(16:0/15:0/0:0); Dihomo-gamma-Linolenoyl-CoA; Dihydroxyacetone phosphate; Glycerol 3-phosphate; Hydrogen Ion; LPA(16:0/0:0); NAD; NADH; PA(16:0/15:0); Palmityl-CoA; Pentadecanoyl-CoA; Phosphate; TG(16:0/15:0/20:3(8Z,11Z,14Z)); Water

Steps
1. NADH + Dihydroxyacetone phosphate + Hydrogen Ion => NAD + Glycerol 3-phosphate; enzyme: Glycerol-3-phosphate dehydrogenase [NAD(+)], cytoplasmic (GPD1)
2. Palmityl-CoA + Glycerol 3-phosphate => Coenzyme A + LPA(16:0/0:0); enzyme: Glycerol-3-phosphate acyltransferase 1, mitochondrial (GPAM)
3. Pentadecanoyl-CoA + LPA(16:0/0:0) => Coenzyme A + PA(16:0/15:0); enzyme: 1-acyl-sn-glycerol-3-phosphate acyltransferase alpha (AGPAT1)
4. PA(16:0/15:0) + Water => DG(16:0/15:0/0:0) + Phosphate; enzyme: Phosphatidate phosphatase LPIN1 (LPIN1)
5. DG(16:0/15:0/0:0) + Dihomo-gamma-Linolenoyl-CoA => Coenzyme A + TG(16:0/15:0/20:3(8Z,11Z,14Z)); enzyme: Diacylglycerol O-acyltransferase 1 (DGAT1)

Linked pathways
Glycolysis via Dihydroxyacetone phosphate

References
PMID 18238778, PMID 21873652, PMID 16214399, PMID 8944226, PMID 24549054, PMID 7772607, PMID 14702039, PMID 17974005

Pathway: De Novo Triacylglycerol Biosynthesis TG(16:0/15:0/20:3(8Z,11Z,14Z)) (SMP0032734, PW033634)